Chlorocyclohexane and chlorobenzene degradation - Salmonella enterica subsp. enterica serovar Heidelberg B182
KEGG pathway shb00361
Organism: Salmonella enterica subsp. enterica serovar Heidelberg B182 (Prokaryotes > Bacteria > Enterobacteria > Salmonella)
The steps and any description are KEGG's general ones. This genome's genes are matched to them by orthology.
Class: Metabolism > Xenobiotics biodegradation and metabolism

Reactions
- 2,5-Dichloro-carboxymethylenebut-2-en-4-olide => 2,5-Dichloro-4-oxohex-2-enedioate. 2,5-Dichloro-carboxymethylenebut-2-en-4-olide + H2O <=> 2,5-Dichloro-4-oxohex-2-enedioate (R06835, EC 3.1.1.45). Catalysed by carboxymethylenebutenolidase: SU5_076.
- cis-2-Chloro-4-carboxymethylenebut-2-en-1,4-olide => 2-Chloromaleylacetate. cis-2-Chloro-4-carboxymethylenebut-2-en-1,4-olide + H2O <=> 2-Chloromaleylacetate (R05511, EC 3.1.1.45). Catalysed by carboxymethylenebutenolidase: SU5_076.
- trans-4-Carboxymethylenebut-2-en-4-olide => 2-Maleylacetate. trans-4-Carboxymethylenebut-2-en-4-olide + H2O <=> 2-Maleylacetate (R06838, EC 3.1.1.45). Catalysed by carboxymethylenebutenolidase: SU5_076.
- cis-4-Carboxymethylenebut-2-en-4-olide => 2-Maleylacetate. cis-4-Carboxymethylenebut-2-en-4-olide + H2O <=> 2-Maleylacetate (R03893, EC 3.1.1.45). Catalysed by carboxymethylenebutenolidase: SU5_076.
- Protoanemonin => cis-Acetylacrylate. Protoanemonin + H2O <=> cis-Acetylacrylate (R05510, EC 3.1.1.45). Catalysed by carboxymethylenebutenolidase: SU5_076.
- 2,3,5-Trichlorodienelactone => 2,3,5-Trichloromaleylacetate. 2,3,5-Trichlorodienelactone + H2O <=> 2,3,5-Trichloromaleylacetate (R09136, EC 3.1.1.45). Catalysed by carboxymethylenebutenolidase: SU5_076.

Compounds on the reference map, across all species
CO2; Succinate; Catechol; Phenol; Glycolate; Hydroquinone; 2-Hydroxymuconate semialdehyde; Benzene; 4-Chlorophenol; 2-Maleylacetate; 4-Chlorocatechol; Pentachlorophenol; 2,4-Dichlorophenol; Benzene-1,2,4-triol; 3,5-Dichlorocatechol; Tetrachlorohydroquinone; 2-Chloro-cis,cis-muconate; 3-Chloro-cis,cis-muconate; 2,4-Dichlorophenoxyacetate; 2,4-Dichloro-cis,cis-muconate; cis-1,2-Dihydrobenzene-1,2-diol; cis-4-Carboxymethylenebut-2-en-4-olide; 2-Chloro-2,5-dihydro-5-oxofuran-2-acetate; cis-2-Chloro-4-carboxymethylenebut-2-en-1,4-olide; trans-2-Chloro-4-carboxymethylenebut-2-en-1,4-olide; 3-Chlorocatechol; 6-Chlorobenzene-1,2,4-triol; 2-Chloromaleylacetate; 1,2,4-Trichlorobenzene; gamma-Pentachlorocyclohexene; 1,3,4,6-Tetrachloro-1,4-cyclohexadiene; 2,4,5-Trichloro-2,5-cyclohexadiene-1-ol; 2,5-Dichloro-2,5-cyclohexadiene-1,4-diol; 2,5-Dichlorohydroquinone; Chlorohydroquinone; 2,5-Dichlorophenol; cis,cis-4-Hydroxymuconic semialdehyde; Chloroacetic acid; beta-1,2,3,4,5,6-Hexachlorocyclohexane; delta-3,4,5,6-Tetrachlorocyclohexene; Chlorobenzene; Lindane; 4-Chlorophenoxyacetate; 5-Chloro-2-hydroxymuconic semialdehyde; Protoanemonin; cis-Acetylacrylate; 1,4-Dichlorobenzene; 3,6-Dichloro-cis-1,2-dihydroxycyclohexa-3,5-diene; 3,6-Dichlorocatechol; 2,5-Dichloro-cis,cis-muconate; 2,6-Dichlorophenol; 2,6-Dichlorohydroquinone; 2,4,6-Trichlorophenol; 2,3,6-Trichlorohydroquinone; 2,4,5-Trichlorophenoxyacetic acid; 2,4,5-Trichlorophenol; 5-Chloro-1,2,4-trihydroxybenzene; 2-Hydroxy-1,4-benzoquinone; 5,6-Dichloro-1,3-cyclohexadiene; 3,4,6-Trichlorocatechol; 3,4,6-Trichloro-cis-1,2-dihydroxycyclohexa-3,5-diene; 2,3,5-Trichloro-cis,cis-muconate; 2,5-Dichloro-carboxymethylenebut-2-en-4-olide; 2,5-Dichloro-4-oxohex-2-enedioate; 2-Chloro-3-oxoadipate; 3-Chloro-cis-1,2-dihydroxycyclohexa-3,5-diene; trans-4-Carboxymethylenebut-2-en-4-olide; 2,4-Dichloroaniline; 4-Chloroaniline; beta-2,3,4,5,6-Pentachlorocyclohexanol; beta-2,3,5,6-Tetrachloro-1,4-cyclohexanediol; 3-Chloro-2-hydroxymuconic semialdehyde; 1,2,3,4-Tetrachlorobenzene; cis-Chlorobenzene dihydrodiol; Tetrachlorocatechol; Tetrachloro-cis,cis-muconate; 2,3,5-Trichlorodienelactone; 2,3,5-Trichloromaleylacetate; 2,4-Dichloro-3-oxoadipate; Chloranil; 2,6-Dichloro-p-benzoquinone; 2,5-Dichloro-p-benzoquinone; 5-Chloro-2-hydroxy-p-benzoquinone

Related pathways
- Citrate cycle (TCA cycle); Benzoate degradation; Glyoxylate and dicarboxylate metabolism
